# Valine, leucine and isoleucine biosynthesis - Shigella boydii Sb227 (serotype 4)
KEGG pathway sbo00290
Organism: Shigella boydii Sb227 (serotype 4) (Prokaryotes > Bacteria > Enterobacteria > Shigella)
Genes are placed on KEGG's reference pathway by orthology. The organism may not use every step.
Class: Metabolism > Amino acid metabolism

## Valine/isoleucine biosynthesis, pyruvate => valine / 2-oxobutanoate => isoleucine (module M00019, complete in this genome)
(1) Pyruvate => (S)-2-Acetolactate. (S)-2-Acetolactate + CO2 <=> 2 Pyruvate (R00226, EC 2.2.1.6). Catalysed by acetolactate synthase I/II/III large subunit: ilvG (SBO_3779), ilvB (SBO_3698), ilvI (SBO_0065); acetolactate synthase I/III small subunit: ilvN (SBO_3699), ilvH (SBO_0066); acetolactate synthase II small subunit: ilvM (SBO_3780).
(2) (S)-2-Acetolactate <=> 3-Hydroxy-3-methyl-2-oxobutanoic acid (R05071, EC 1.1.1.86). Catalysed by ketol-acid reductoisomerase: ilvC (SBO_3785).
(3) 3-Hydroxy-3-methyl-2-oxobutanoic acid <=> (R)-2,3-Dihydroxy-3-methylbutanoate. (R)-2,3-Dihydroxy-3-methylbutanoate + NADP+ <=> 3-Hydroxy-3-methyl-2-oxobutanoic acid + NADPH + H+ (R04440, EC 1.1.1.86). Catalysed by ketol-acid reductoisomerase: ilvC.
  Alternative to steps 2-3: (S)-2-Acetolactate => (R)-2,3-Dihydroxy-3-methylbutanoate. (R)-2,3-Dihydroxy-3-methylbutanoate + NADP+ <=> (S)-2-Acetolactate + NADPH + H+ (R04439, EC 1.1.1.86). Catalysed by ketol-acid reductoisomerase: ilvC.
(4) (R)-2,3-Dihydroxy-3-methylbutanoate => 3-Methyl-2-oxobutanoic acid. (R)-2,3-Dihydroxy-3-methylbutanoate <=> 3-Methyl-2-oxobutanoic acid + H2O (R04441, EC 4.2.1.9). Catalysed by dihydroxy-acid dehydratase: ilvD (SBO_3782).
(5) 3-Methyl-2-oxobutanoic acid => L-Valine. L-Valine + 2-Oxoglutarate <=> 3-Methyl-2-oxobutanoic acid + L-Glutamate (R01214, EC 2.6.1.42). Catalysed by branched-chain amino acid aminotransferase: ilvE (SBO_3781).
(6) New starting compound: 2-Oxobutanoate => (S)-2-Aceto-2-hydroxybutanoate. Pyruvate + 2-Oxobutanoate <=> (S)-2-Aceto-2-hydroxybutanoate + CO2 (R08648, EC 2.2.1.6). Catalysed by acetolactate synthase I/II/III large subunit: ilvG, ilvB, ilvI; acetolactate synthase I/III small subunit: ilvN, ilvH; acetolactate synthase II small subunit: ilvM.
(7) (S)-2-Aceto-2-hydroxybutanoate <=> (R)-3-Hydroxy-3-methyl-2-oxopentanoate (R05069, EC 1.1.1.86). Catalysed by ketol-acid reductoisomerase: ilvC.
(8) (R)-3-Hydroxy-3-methyl-2-oxopentanoate <=> (R)-2,3-Dihydroxy-3-methylpentanoate. (R)-2,3-Dihydroxy-3-methylpentanoate + NADP+ <=> (R)-3-Hydroxy-3-methyl-2-oxopentanoate + NADPH + H+ (R05068, EC 1.1.1.86). Catalysed by ketol-acid reductoisomerase: ilvC.
(9) (R)-2,3-Dihydroxy-3-methylpentanoate => (S)-3-Methyl-2-oxopentanoic acid. (R)-2,3-Dihydroxy-3-methylpentanoate <=> (S)-3-Methyl-2-oxopentanoic acid + H2O (R05070, EC 4.2.1.9). Catalysed by dihydroxy-acid dehydratase: ilvD.
(10) (S)-3-Methyl-2-oxopentanoic acid => L-Isoleucine. L-Isoleucine + 2-Oxoglutarate <=> (S)-3-Methyl-2-oxopentanoic acid + L-Glutamate (R02199, EC 2.6.1.42). Catalysed by branched-chain amino acid aminotransferase: ilvE.

## Leucine biosynthesis, 2-oxoisovalerate => 2-oxoisocaproate (module M00432, complete in this genome)
(1) 3-Methyl-2-oxobutanoic acid + Acetyl-CoA => alpha-Isopropylmalate. alpha-Isopropylmalate + CoA <=> Acetyl-CoA + 3-Methyl-2-oxobutanoic acid + H2O (R01213, EC 2.3.3.13). Catalysed by 2-isopropylmalate synthase: leuA (SBO_0061).
(2) alpha-Isopropylmalate <=> (2R,3S)-3-Isopropylmalate. alpha-Isopropylmalate <=> 2-Isopropylmaleate + H2O (R03968, EC 4.2.1.33). Catalysed by 3-isopropylmalate/(R)-2-methylmalate dehydratase large subunit: leuC (SBO_0059); 3-isopropylmalate/(R)-2-methylmalate dehydratase small subunit: leuD (SBO_0058). Then: (2R,3S)-3-Isopropylmalate <=> 2-Isopropylmaleate + H2O (R04001, EC 4.2.1.33). Catalysed by 3-isopropylmalate/(R)-2-methylmalate dehydratase large subunit: leuC; 3-isopropylmalate/(R)-2-methylmalate dehydratase small subunit: leuD.
(3) (2R,3S)-3-Isopropylmalate => 4-Methyl-2-oxopentanoate. (2R,3S)-3-Isopropylmalate + NAD+ <=> (2S)-2-Isopropyl-3-oxosuccinate + NADH + H+ (R04426, EC 1.1.1.85). Catalysed by 3-isopropylmalate dehydrogenase: leuB (SBO_0060). Then: 4-Methyl-2-oxopentanoate + CO2 <=> (2S)-2-Isopropyl-3-oxosuccinate (R01652). Non-enzymatic.

## Isoleucine biosynthesis, pyruvate => 2-oxobutanoate (module M00535, partly present)
(1) Pyruvate => (R)-2-Methylmalate. Reaction R07399. No gene is listed for this step.
(2) (R)-2-Methylmalate => 2-Methylmaleate. (R)-2-Methylmalate <=> 2-Methylmaleate + H2O (R03896, EC 4.2.1.35). Catalysed by 3-isopropylmalate/(R)-2-methylmalate dehydratase large subunit: leuC; 3-isopropylmalate/(R)-2-methylmalate dehydratase small subunit: leuD.
(3) 2-Methylmaleate => D-erythro-3-Methylmalate. 2-Methylmaleate + H2O <=> D-erythro-3-Methylmalate (R03898, EC 4.2.1.35). Catalysed by 3-isopropylmalate/(R)-2-methylmalate dehydratase large subunit: leuC; 3-isopropylmalate/(R)-2-methylmalate dehydratase small subunit: leuD.
(4) D-erythro-3-Methylmalate => 2-Oxobutanoate. 2-Oxobutanoate + CO2 + NADH + H+ <=> D-erythro-3-Methylmalate + NAD+ (R00994, EC 1.1.1.85). Catalysed by 3-isopropylmalate dehydrogenase: leuB.

## Further reactions
  L-Threonine => 2-Oxobutanoate. L-Threonine <=> 2-Oxobutanoate + Ammonia (R00996, EC 4.3.1.19). Catalysed by threonine dehydratase: tdcB (SBO_2982), ilvA (SBO_3783).
  3-Methyl-2-oxobutanoic acid <=> L-Valine. L-Valine + Pyruvate <=> 3-Methyl-2-oxobutanoic acid + L-Alanine (R01215, EC 2.6.1.66). Catalysed by valine--pyruvate aminotransferase: avtA (SBO_3580); alanine-synthesizing transaminase: SBO_2323.
  L-Leucine <=> 4-Methyl-2-oxopentanoate. L-Leucine + 2-Oxoglutarate <=> 4-Methyl-2-oxopentanoate + L-Glutamate (R01090, EC 2.6.1.42). Catalysed by branched-chain amino acid aminotransferase: ilvE.

## Modules complete in this genome
  Valine/isoleucine biosynthesis, pyruvate => valine / 2-oxobutanoate => isoleucine (M00019)
  Isoleucine biosynthesis, threonine => 2-oxobutanoate => isoleucine (M00570)
  Leucine biosynthesis, 2-oxoisovalerate => 2-oxoisocaproate (M00432)
